SRR9205621.asm1 (Gibbons-Lab/2021_microbiome_course_data): NAD Metabolism
Organism: an organism or community that the file does not name
6 reactions and 7 genes.
The model file names no subsystems; reactions are grouped by the subsystem or pathway that their identifiers have in BiGG, VMH, KEGG or MetaCyc, so a group may be only a fragment of its pathway.

- Deamino-NAD+ + H2O → AMP + 2 H+ + Nicotinate D-ribonucleotide in the cytosol. Deamino-NAD+ nucleotidohydrolase (EC 3.6.1.22, 3.6.1.9), encoded by k141_50_3.
- H2O + Nicotinate D-ribonucleotide → Nicotinate D-ribonucleoside + Phosphate in the cytosol. 5'-nucleotidase (EC 3.1.3.-, 3.1.3.5), encoded by k141_26_63.
- ATP + Deamino-NAD+ + L-Glutamine + H2O → AMP + L-Glutamate + H+ + Nicotinamide adenine dinucleotide + Diphosphate in the cytosol. Nicotinate-mononucleotide adenylyltransferase (EC 6.3.5.1), encoded by k141_29_35 or k141_8_111 or k141_8_44.
- H2O + NMN → Phosphate + N Ribosylnicotinamide in the cytosol. Nicotinamide ribonucleotide phosphohydrolase (EC 3.1.3.-, 3.1.3.5), encoded by k141_26_63.
- Phosphate + N Ribosylnicotinamide ⇌ H+ + Nicotinamide + Alpha-D-Ribose 1-phosphate in the cytosol. Purine nucleoside phosphorylase (EC 2.4.2.1), encoded by k141_24_23 or k141_65_61.
- H+ + Nicotinate + Alpha-D-Ribose 1-phosphate → Nicotinate D-ribonucleoside + Phosphate in the cytosol. Nucleotide phosphatase (EC 2.4.2.1), encoded by k141_65_61.

Genes: k141_50_3, k141_29_35, k141_8_111, k141_8_44, k141_26_63, k141_65_61, k141_24_23